Chloroalkane and chloroalkene degradation - Streptococcus agalactiae NGBS572
KEGG pathway sagg00625
Organism: Streptococcus agalactiae NGBS572 (Prokaryotes > Bacteria > Bacilli > Streptococcus)
Genes are placed on KEGG's reference pathway by orthology. The organism may not use every step.
Class: Metabolism > Xenobiotics biodegradation and metabolism

Reactions
- trans-3-Chloro-2-propene-1-ol => trans-3-Chloroallyl aldehyde. trans-3-Chloro-2-propene-1-ol + NAD+ <=> trans-3-Chloroallyl aldehyde + NADH + H+ (R05233, EC 1.1.1.1). Catalysed by acetaldehyde dehydrogenase / alcohol dehydrogenase: EN73_00440; alcohol dehydrogenase, propanol-preferring: adhP (EN73_00445).
- cis-3-Chloro-2-propene-1-ol => cis-3-Chloroallyl aldehyde. cis-3-Chloro-2-propene-1-ol + NAD+ <=> cis-3-Chloroallyl aldehyde + NADH + H+ (R05234, EC 1.1.1.1). Catalysed by acetaldehyde dehydrogenase / alcohol dehydrogenase: EN73_00440; alcohol dehydrogenase, propanol-preferring: adhP.
